Lipoic acid metabolism - Corynebacterium diphtheriae PW8
KEGG pathway cdw00785
Organism: Corynebacterium diphtheriae PW8 (Prokaryotes > Bacteria > Actinomycetota > Corynebacterium)
The steps and any description are KEGG's general ones. This genome's genes are matched to them by orthology.
Class: Metabolism > Metabolism of cofactors and vitamins

## Pyruvate oxidation, pyruvate => acetyl-CoA (module M00307, complete in this genome)
Step 1: Pyruvate + Thiamin diphosphate => 2-(alpha-Hydroxyethyl)thiamine diphosphate. Pyruvate + Thiamin diphosphate <=> 2-(alpha-Hydroxyethyl)thiamine diphosphate + CO2 (R00014, EC 1.2.4.1). Catalysed by pyruvate dehydrogenase E1 component: aceE (CDPW8_1679).
Step 2: 2-(alpha-Hydroxyethyl)thiamine diphosphate + Enzyme N6-(lipoyl)lysine <=> [Dihydrolipoyllysine-residue acetyltransferase] S-acetyldihydrolipoyllysine + Thiamin diphosphate (R03270, EC 1.2.4.1). Catalysed by pyruvate dehydrogenase E1 component: aceE.
Step 3: [Dihydrolipoyllysine-residue acetyltransferase] S-acetyldihydrolipoyllysine => Acetyl-CoA + Enzyme N6-(dihydrolipoyl)lysine. Acetyl-CoA + Enzyme N6-(dihydrolipoyl)lysine <=> CoA + [Dihydrolipoyllysine-residue acetyltransferase] S-acetyldihydrolipoyllysine (R02569, EC 2.3.1.12). Catalysed by pyruvate dehydrogenase E2 component (dihydrolipoyllysine-residue acetyltransferase): sucB (CDPW8_1628).
  Alternative to steps 1-3: Pyruvate => Acetyl-CoA. Pyruvate + CoA + NAD+ <=> Acetyl-CoA + CO2 + NADH + H+ (R00209, EC 1.2.1.104). Catalysed by pyruvate dehydrogenase E1 component: aceE; dihydrolipoyl dehydrogenase: lpd (CDPW8_0369); pyruvate dehydrogenase E2 component (dihydrolipoyllysine-residue acetyltransferase): sucB.
Step 4: Enzyme N6-(dihydrolipoyl)lysine <=> Enzyme N6-(lipoyl)lysine. Enzyme N6-(dihydrolipoyl)lysine + NAD+ <=> Enzyme N6-(lipoyl)lysine + NADH + H+ (R07618, EC 1.8.1.4). Catalysed by dihydrolipoyl dehydrogenase: lpd.

## Lipoic acid biosynthesis, plants and bacteria, octanoyl-ACP => dihydrolipoyl-E2/H (module M00881, complete in this genome)
Step 1: Octanoyl-[acp] => [Lipoyl-carrier protein E2]-N6-octanoyl-L-lysine. Octanoyl-[acp] + Lipoyl-carrier protein E2 <=> [Lipoyl-carrier protein E2]-N6-octanoyl-L-lysine + Acyl-carrier protein (R12427, EC 2.3.1.181). Catalysed by lipoyl(octanoyl) transferase: lipB (CDPW8_1629).
Step 2: [Lipoyl-carrier protein E2]-N6-octanoyl-L-lysine => Enzyme N6-(dihydrolipoyl)lysine. [Lipoyl-carrier protein E2]-N6-octanoyl-L-lysine + [Fe-S] cluster scaffold protein carrying a [4Fe-4S]2+ cluster + 2 S-Adenosyl-L-methionine + 2 Reduced [2Fe-2S] ferredoxin + 8 H+ <=> Enzyme N6-(dihydrolipoyl)lysine + [Fe-S] cluster scaffold protein + 2 Hydrogen sulfide + 4 Fe2+ + 2 L-Methionine + 2 5'-Deoxyadenosine + 2 Oxidized [2Fe-2S] ferredoxin (R12423, EC 2.8.1.8). Catalysed by lipoyl synthase: lipA (CDPW8_1630).
Step 3: From the substrate of step 1: Octanoyl-[acp] => [Glycine cleavage system H]-N6-octanoyl-L-lysine. Octanoyl-[acp] + Glycine cleavage system H <=> [Glycine cleavage system H]-N6-octanoyl-L-lysine + Acyl-carrier protein (R12428, EC 2.3.1.181). Catalysed by lipoyl(octanoyl) transferase: lipB.
Step 4: [Glycine cleavage system H]-N6-octanoyl-L-lysine => Dihydrolipoylprotein. [Glycine cleavage system H]-N6-octanoyl-L-lysine + [Fe-S] cluster scaffold protein carrying a [4Fe-4S]2+ cluster + 2 S-Adenosyl-L-methionine + 2 Reduced [2Fe-2S] ferredoxin + 8 H+ <=> Dihydrolipoylprotein + [Fe-S] cluster scaffold protein + 2 Hydrogen sulfide + 4 Fe2+ + 2 L-Methionine + 2 5'-Deoxyadenosine + 2 Oxidized [2Fe-2S] ferredoxin (R12424, EC 2.8.1.8). Catalysed by lipoyl synthase: lipA.

## Further reactions
  Dihydrolipoylprotein <=> Lipoylprotein. Dihydrolipoylprotein + NAD+ <=> Lipoylprotein + NADH + H+ (R03815, EC 1.8.1.4). Catalysed by dihydrolipoyl dehydrogenase: lpd.
  2-Oxoglutarate + Thiamin diphosphate => 3-Carboxy-1-hydroxypropyl-ThPP. 2-Oxoglutarate + Thiamin diphosphate <=> 3-Carboxy-1-hydroxypropyl-ThPP + CO2 (R00621, EC 1.2.4.2). Catalysed by multifunctional 2-oxoglutarate metabolism enzyme: sucA (CDPW8_0966).
  3-Carboxy-1-hydroxypropyl-ThPP + Enzyme N6-(lipoyl)lysine <=> [Dihydrolipoyllysine-residue succinyltransferase] S-succinyldihydrolipoyllysine + Thiamin diphosphate (R03316, EC 1.2.4.2). Catalysed by multifunctional 2-oxoglutarate metabolism enzyme: sucA.
  [Dihydrolipoyllysine-residue succinyltransferase] S-succinyldihydrolipoyllysine => Succinyl-CoA + Enzyme N6-(dihydrolipoyl)lysine. Succinyl-CoA + Enzyme N6-(dihydrolipoyl)lysine <=> CoA + [Dihydrolipoyllysine-residue succinyltransferase] S-succinyldihydrolipoyllysine (R02570, EC 2.3.1.61). Catalysed by multifunctional 2-oxoglutarate metabolism enzyme: sucA.

## Modules complete in this genome
  Pyruvate oxidation, pyruvate => acetyl-CoA (M00307)
  Lipoic acid biosynthesis, plants and bacteria, octanoyl-ACP => dihydrolipoyl-E2/H (M00881)
